Lipid Metabolism in Burkholderia gladioli
Subsystem of Burkholderia.gladioli_9_model (LanCong07/maize), a genome-scale metabolic model of Burkholderia gladioli. It holds 2 reactions.
The model file names no subsystems; reactions are grouped by the subsystem or pathway that their identifiers have in BiGG, VMH, KEGG or MetaCyc, so a group may be only a fragment of its pathway.

- H2O + NAD+ <=> AMP + NMN + 2 H+ in the cytosol. NAD diphosphatase, peroxisomal, no gene assigned.
Boundary reactions, extracellular space, both ways: D-Glucarate.